Fluorobenzoate degradation in Mycobacterium smegmatis JS623
Subsystem of Path2Models BMID000000142619, a genome-scale metabolic model of Mycobacterium smegmatis JS623. It holds 5 reactions and 8 genes.
The model assigns no subsystems; reactions are grouped by the KEGG pathway of their KEGG reaction, so a group may be only a fragment of its pathway. Arrows are two-way because the pipeline did not curate directions.

1. 4-fluoromuconolactone lactonohydrolase, EC 3.1.1.45
   H2O + 4-Fluoromuconolactone ⇌ 2 H(+) + maleylacetate + fluoride  (intracellular)
   Genes: Mycsm_02509 or Mycsm_03346 or Mycsm_03702

2. 5-fluoromuconolactone lactonohydrolase, EC 3.1.1.45
   H2O + 5-Fluoromuconolactone ⇌ 2 H(+) + maleylacetate + fluoride  (intracellular)
   Genes: Mycsm_02509 or Mycsm_03346 or Mycsm_03702

3. 3-fluorocatechol:oxygen 1,2-oxidoreductase, EC 1.13.11.1
   2 H(+) + 2-fluoromuconate ⇌ dioxygen + 3-fluorocatechol  (intracellular)
   Genes: Mycsm_01970

4. 4-fluorocatechol:oxygen 1,2-oxidoreductase, EC 1.13.11.1
   2 H(+) + 3-Fluoro-cis,cis-muconate ⇌ dioxygen + 4-Fluorocatechol  (intracellular)
   Genes: Mycsm_01970

5. 3,5-dibromo-4-hydroxybenzamide hydro-lyase (nitrile-forming), EC 4.2.1.84
   H2O + 3,5-dibromo-4-oxidobenzonitrile(1-) ⇌ 3,5-Dibromo-4-hydroxybenzamide  (intracellular)
   Genes: Mycsm_00848 or Mycsm_00849 or Mycsm_04142 or Mycsm_04143

Genes: Mycsm_02509, Mycsm_03346, Mycsm_03702, Mycsm_01970, Mycsm_00848, Mycsm_00849, Mycsm_04142, Mycsm_04143